Alanine, aspartate and glutamate metabolism in Rickettsia conorii str. Malish 7
Subsystem of 272944.4 (emmamglass/ProbioticsAndWomensHealth), a genome-scale metabolic model of Rickettsia conorii str. Malish 7. It holds 11 reactions and 9 genes.
The model file names no subsystems; reactions are grouped by the subsystem or pathway that their identifiers have in BiGG, VMH, KEGG or MetaCyc, so a group may be only a fragment of its pathway.
Gene identifiers with a prefix, such as hgn:E6W36_08880, appear to be sequence matches in KEGG and can belong to other species.

- 2-Oxosuccinamate + H2O <=> NH3 + Oxaloacetate in the cytosol. 2-Oxosuccinamate amidohydrolase (EC 3.5.1.-, 3.5.1.3), encoded by hgn:E6W36_08880.
- 2-Oxoglutarate + L-Aspartate <=> L-Glutamate + Oxaloacetate in the cytosol. 2-oxoglutarate-glutamate aminotransferase (EC 2.6.1.1), encoded by rco:RC0120.
- NADP + 2 L-Glutamate <=> NADPH + 2-Oxoglutarate + L-Glutamine + H+ in the cytosol. GOGAT (EC 1.4.1.13), encoded by pef:A7E78_07215 or cex:CSE_04160.
- H2O + NADP + L-Glutamate <=> NH3 + NADPH + 2-Oxoglutarate + H+ in the cytosol. Glutamate Dehydrogenase 2 (EC 1.4.1.3, 1.4.1.4), encoded by pef:A7E78_07215 or cex:CSE_04160.
- 2-Oxoglutaramate + H2O <=> NH3 + 2-Oxoglutarate in the cytosol. 2-Oxoglutaramate amidohydrolase (EC 3.5.1.-, 3.5.1.111, 3.5.1.3), encoded by hgn:E6W36_08880.
- H2O + NAD + L-Glutamate <=> NADH + NH3 + 2-Oxoglutarate + H+ in the cytosol. L-Glutamate:NAD+ oxidoreductase (deaminating) (EC 1.4.1.2, 1.4.1.3, 1.4.1.4), encoded by rco:RC1174.
- H2O + L-Glutamine => NH3 + L-Glutamate in the cytosol. GLUN (EC 3.5.1.2, 3.5.1.38, 6.3.5.4), encoded by haxi:HAALTHF_04080n.
- ATP + NH3 + L-Glutamate => ADP + Phosphate + L-Glutamine + H+ in the cytosol. Glutamate-Ammonia Ligase (EC 6.3.1.2), encoded by rco:RC0671.
- L-Aspartate <=> NH3 + Fumarate in the cytosol. L-Aspartate ammonia-lyase (EC 3.5.1.38, 4.3.1.1), encoded by nev:NTE_00759.
- 4-Oxobutanoate + H2O + NADP <=> NADPH + Succinate + 2 H+ in the cytosol. Succinate-Semialdehyde Dehydrogenase (Nad(P)+) (EC 1.2.1.16, 1.2.1.79), encoded by rco:RC0621.
- H2O + NAD + 4-Oxobutanoate <=> NADH + Succinate + 2 H+ in the cytosol. Succinate-semialdehyde dehydrogenase (EC 1.2.1.16, 1.2.1.24), encoded by rco:RC0621.

Genes: pef:A7E78_07215, cex:CSE_04160, hgn:E6W36_08880, rco:RC1174, rco:RC0671, haxi:HAALTHF_04080n, nev:NTE_00759, rco:RC0621, rco:RC0120